bin8.mdl (vicru93/Community-scale-metabolic-modelling-in-AD): Glycerophospholipid metabolism
Organism: an organism or community that the file does not name
71 reactions and 15 genes.
The model file names no subsystems; reactions are grouped by the subsystem or pathway that their identifiers have in BiGG, VMH, KEGG or MetaCyc, so a group may be only a fragment of its pathway.

1. Lysophospholipase L1 (2-acylglycerophosphoethanolamine, n-C16:1) (periplasm), EC 3.1.1.5
   H2O + 1-Acyl-sn-glycero-3-phosphoethanolamine hexadec-9-enoyl <-> H+ + Glycerophosphoethanolamine + hexadecenoate  (cytosol)
   Genes: bin8_SPAdes_re-assembly_contigs.fa_assembly.RAST.CDS.297
   MetaNetX MNXR142314

2. Lysophospholipase L2 (2-acylglycerophosphoethanolamine, n-C12:0), EC 3.1.1.5
   H2O + 2-Acyl-sn-glycero-3-phosphoethanolamine dodecanoyl <-> H+ + Glycerophosphoethanolamine + ddca  (cytosol)
   Genes: bin8_SPAdes_re-assembly_contigs.fa_assembly.RAST.CDS.297
   MetaNetX MNXR142324

3. Lysophospholipase L1 (2-acylglycerophosphoethanolamine, n-C18:1) (periplasm), EC 3.1.1.5
   H2O + L-2-Lysophosphatidylethanolamine <-> H+ + Glycerophosphoethanolamine + octadecenoate  (cytosol)
   Genes: bin8_SPAdes_re-assembly_contigs.fa_assembly.RAST.CDS.297
   MetaNetX MNXR142316

4. Lysophospholipase L2 (2-acylglycerophosphoethanolamine, n-C16:0), EC 3.1.1.5
   H2O + 2-Acyl-sn-glycero-3-phosphoethanolamine (n-C16:0) <-> H+ + Palmitate + Glycerophosphoethanolamine  (cytosol)
   Genes: bin8_SPAdes_re-assembly_contigs.fa_assembly.RAST.CDS.297
   MetaNetX MNXR142327

5. Lysophospholipase L1 (2-acylglycerophosphotidate, n-C16:0) (periplasm), EC 3.1.1.5
   H2O + 1-hexadecanoyl-sn-glycerol 3-phosphate <-> 2 H+ + Glycerol-3-phosphate + Palmitate  (cytosol)
   Genes: bin8_SPAdes_re-assembly_contigs.fa_assembly.RAST.CDS.297
   MetaNetX MNXR101144

6. Lysophospholipase L2 (2-acylglycerophosphotidate, n-C12:0), EC 3.1.1.5
   H2O + 2-dodecanoyl-sn-glycerol 3-phosphate <-> 2 H+ + Glycerol-3-phosphate + ddca  (cytosol)
   Genes: bin8_SPAdes_re-assembly_contigs.fa_assembly.RAST.CDS.297
   MetaNetX MNXR135861

7. Lysophospholipase L1 (2-acylglycerophosphotidate, n-C12:0) (periplasm), EC 3.1.1.5
   H2O + 1-dodecanoyl-sn-glycerol 3-phosphate <-> H+ + Glycerol-3-phosphate + ddca  (cytosol)
   Genes: bin8_SPAdes_re-assembly_contigs.fa_assembly.RAST.CDS.297
   MetaNetX MNXR135842

8. Lysophospholipase L2 (2-acylglycerophosphotidate, n-C18:1), EC 3.1.1.5
   H2O + 2-octadec-11-enoyl-sn-glycerol 3-phosphate <-> 2 H+ + Glycerol-3-phosphate + octadecenoate  (cytosol)
   Genes: bin8_SPAdes_re-assembly_contigs.fa_assembly.RAST.CDS.297
   MetaNetX MNXR135865

9. Lysophospholipase L1 (2-acylglycerophosphotidate, n-C18:1) (periplasm), EC 3.1.1.5
   H2O + 1-octadec-11-enoyl-sn-glycerol 3-phosphate <-> 2 H+ + Glycerol-3-phosphate + octadecenoate  (cytosol)
   Genes: bin8_SPAdes_re-assembly_contigs.fa_assembly.RAST.CDS.297
   MetaNetX MNXR135846

10. Phosphatidylglycerol synthase (n-C16:0), EC 2.7.8.5
   Glycerol-3-phosphate + CDP-1,2-dihexadecanoylglycerol <-> CMP + Phosphatidylglycerophosphate dihexadecanoyl  (cytosol)
   Genes: bin8_SPAdes_re-assembly_contigs.fa_assembly.RAST.CDS.822 and bin8_SPAdes_re-assembly_contigs.fa_assembly.RAST.CDS.250_mRNA and bin8_SPAdes_re-assembly_contigs.fa_assembly.RAST.CDS.250 and bin8_SPAdes_re-assembly_contigs.fa_assembly.RAST.CDS.822_mRNA
   MetaNetX MNXR102592

11. Phosphatidylglycerol synthase (n-C18:1), EC 2.7.8.5
   Glycerol-3-phosphate + CDP-1,2-dioctadec-11-enoylglycerol <-> CMP + Phosphatidylglycerophosphate dioctadec-11-enoyl  (cytosol)
   Genes: bin8_SPAdes_re-assembly_contigs.fa_assembly.RAST.CDS.822 and bin8_SPAdes_re-assembly_contigs.fa_assembly.RAST.CDS.250_mRNA and bin8_SPAdes_re-assembly_contigs.fa_assembly.RAST.CDS.250 and bin8_SPAdes_re-assembly_contigs.fa_assembly.RAST.CDS.822_mRNA
   MetaNetX MNXR135940

12. Lysophospholipase L2 (2-acylglycerophosphotidate, n-C18:0), EC 3.1.1.5
   H2O + 2-octadecanoyl-sn-glycerol 3-phosphate <-> 2 H+ + Glycerol-3-phosphate + ocdca  (cytosol)
   Genes: bin8_SPAdes_re-assembly_contigs.fa_assembly.RAST.CDS.297
   MetaNetX MNXR101167

13. Lysophospholipase L1 (2-acylglycerophosphotidate, n-C18:0) (periplasm), EC 3.1.1.5
   H2O + 1-octadecanoyl-sn-glycerol 3-phosphate <-> H+ + Glycerol-3-phosphate + ocdca  (cytosol)
   Genes: bin8_SPAdes_re-assembly_contigs.fa_assembly.RAST.CDS.297
   MetaNetX MNXR101146

14. Lysophospholipase L2 (2-acylglycerophosphotidate, n-C16:1), EC 3.1.1.5
   H2O + 2-hexadec-9-enoyl-sn-glycerol 3-phosphate <-> 2 H+ + Glycerol-3-phosphate + hexadecenoate  (cytosol)
   Genes: bin8_SPAdes_re-assembly_contigs.fa_assembly.RAST.CDS.297
   MetaNetX MNXR135864

15. glycerol-3-phosphate acyltransferase (C12:0), EC 2.3.1.15
   Glycerol-3-phosphate + Dodecanoyl-ACP -> ACP + 1-dodecanoyl-sn-glycerol 3-phosphate  (cytosol)
   Genes: bin8_SPAdes_re-assembly_contigs.fa_assembly.RAST.CDS.1496 and bin8_SPAdes_re-assembly_contigs.fa_assembly.RAST.CDS.1496_mRNA
   MetaNetX MNXR135825

16. Phosphatidylglycerol synthase (n-C18:0), EC 2.7.8.5
   Glycerol-3-phosphate + CDP-1,2-dioctadecanoylglycerol <-> CMP + Phosphatidylglycerophosphate dioctadecanoyl  (cytosol)
   Genes: bin8_SPAdes_re-assembly_contigs.fa_assembly.RAST.CDS.822 and bin8_SPAdes_re-assembly_contigs.fa_assembly.RAST.CDS.250_mRNA and bin8_SPAdes_re-assembly_contigs.fa_assembly.RAST.CDS.250 and bin8_SPAdes_re-assembly_contigs.fa_assembly.RAST.CDS.822_mRNA
   MetaNetX MNXR102595

17. phosphatidylglycerol phosphate phosphatase (n-C18:0), EC 3.1.3.27
   H2O + Phosphatidylglycerophosphate dioctadecanoyl -> Phosphate + H+ + Phosphatidylglycerol dioctadecanoyl  (cytosol)
   MetaNetX MNXR102566

18. Lysophospholipase L2 (2-acylglycerophosphotidate, n-C16:0), EC 3.1.1.5
   H2O + 2-hexadecanoyl-sn-glycerol 3-phosphate <-> 2 H+ + Glycerol-3-phosphate + Palmitate  (cytosol)
   Genes: bin8_SPAdes_re-assembly_contigs.fa_assembly.RAST.CDS.297
   MetaNetX MNXR101165

19. Phosphatidylglycerol synthase (n-C14:1), EC 2.7.8.5
   Glycerol-3-phosphate + CDP-1,2-ditetradec-7-enoylglycerol <-> CMP + Phosphatidylglycerophosphate ditetradec-7-enoyl  (cytosol)
   Genes: bin8_SPAdes_re-assembly_contigs.fa_assembly.RAST.CDS.822 and bin8_SPAdes_re-assembly_contigs.fa_assembly.RAST.CDS.250_mRNA and bin8_SPAdes_re-assembly_contigs.fa_assembly.RAST.CDS.250 and bin8_SPAdes_re-assembly_contigs.fa_assembly.RAST.CDS.822_mRNA
   MetaNetX MNXR135939

20. Lysophospholipase L2 (2-acylglycerophosphotidate, n-C14:0), EC 3.1.1.5
   H2O + 2-tetradecanoyl-sn-glycerol 3-phosphate <-> 2 H+ + Glycerol-3-phosphate + Myristic acid  (cytosol)
   Genes: bin8_SPAdes_re-assembly_contigs.fa_assembly.RAST.CDS.297
   MetaNetX MNXR135862

21. Glycerophosphodiester phosphodiesterase (Glycerophosphoserine), EC 3.1.4.46
   H2O + Glycerophosphoserine <-> L-Serine + H+ + Glycerol-3-phosphate  (cytosol)
   Genes: bin8_SPAdes_re-assembly_contigs.fa_assembly.RAST.CDS.1827_mRNA and bin8_SPAdes_re-assembly_contigs.fa_assembly.RAST.CDS.1827
   Rhea 29876; MetaNetX MNXR100412

22. Phosphatidylserine syntase (n-C18:0), EC 2.7.8.8
   L-Serine + CDP-1,2-dioctadecanoylglycerol -> CMP + 2 H+ + phosphatidylserine dioctadecanoyl  (cytosol)
   MetaNetX MNXR103271

23. Phosphatidylserine decarboxylase (n-C18:0), EC 4.1.1.65
   phosphatidylserine dioctadecanoyl + 2 H+ -> CO2 + phosphatidylethanolamine dioctadecanoyl  (cytosol)
   MetaNetX MNXR103234

24. glycerol-3-phosphate acyltransferase (C14:1), EC 2.3.1.15
   2 H+ + Glycerol-3-phosphate + Tetradecenoyl-ACP -> ACP + 1-tetradec-7-enoyl-sn-glycerol 3-phosphate  (cytosol)
   Genes: bin8_SPAdes_re-assembly_contigs.fa_assembly.RAST.CDS.1496 and bin8_SPAdes_re-assembly_contigs.fa_assembly.RAST.CDS.1496_mRNA
   MetaNetX MNXR135826

25. Lysophospholipase L1 (2-acylglycerophosphotidate, n-C14:1) (periplasm), EC 3.1.1.5
   H2O + 1-tetradec-7-enoyl-sn-glycerol 3-phosphate -> 2 H+ + Glycerol-3-phosphate + tetradecenoate  (cytosol)
   Genes: bin8_SPAdes_re-assembly_contigs.fa_assembly.RAST.CDS.297
   MetaNetX MNXR135844

26. Phosphatidylglycerol synthase (n-C14:0), EC 2.7.8.5
   Glycerol-3-phosphate + CDP-1,2-ditetradecanoylglycerol <-> CMP + Phosphatidylglycerophosphate ditetradecanoyl  (cytosol)
   Genes: bin8_SPAdes_re-assembly_contigs.fa_assembly.RAST.CDS.822 and bin8_SPAdes_re-assembly_contigs.fa_assembly.RAST.CDS.250_mRNA and bin8_SPAdes_re-assembly_contigs.fa_assembly.RAST.CDS.250 and bin8_SPAdes_re-assembly_contigs.fa_assembly.RAST.CDS.822_mRNA
   MetaNetX MNXR135938

27. glycerol-3-phosphate acyltransferase (C16:0), EC 2.3.1.15
   2 H+ + Glycerol-3-phosphate + Palmitoyl-ACP -> ACP + 1-hexadecanoyl-sn-glycerol 3-phosphate  (cytosol)
   Genes: bin8_SPAdes_re-assembly_contigs.fa_assembly.RAST.CDS.1496 and bin8_SPAdes_re-assembly_contigs.fa_assembly.RAST.CDS.1496_mRNA
   MetaNetX MNXR135827

28. Lysophospholipase L1 (2-acylglycerophosphotidate, n-C16:1) (periplasm), EC 3.1.1.5
   H2O + 1-hexadec-9-enoyl-sn-glycerol 3-phosphate <-> 2 H+ + Glycerol-3-phosphate + hexadecenoate  (cytosol)
   Genes: bin8_SPAdes_re-assembly_contigs.fa_assembly.RAST.CDS.297
   MetaNetX MNXR135845

29. Lysophospholipase L1 (2-acylglycerophosphotidate, n-C14:0) (periplasm), EC 3.1.1.5
   H2O + 1-tetradecanoyl-sn-glycerol 3-phosphate <-> H+ + Glycerol-3-phosphate + Myristic acid  (cytosol)
   Genes: bin8_SPAdes_re-assembly_contigs.fa_assembly.RAST.CDS.297
   MetaNetX MNXR135843

30. Phosphatidylglycerol synthase (n-C12:0), EC 2.7.8.5
   Glycerol-3-phosphate + CDP-1,2-didodecanoylglycerol <-> CMP + Phosphatidylglycerophosphate didodecanoyl  (cytosol)
   Genes: bin8_SPAdes_re-assembly_contigs.fa_assembly.RAST.CDS.822 and bin8_SPAdes_re-assembly_contigs.fa_assembly.RAST.CDS.250_mRNA and bin8_SPAdes_re-assembly_contigs.fa_assembly.RAST.CDS.250 and bin8_SPAdes_re-assembly_contigs.fa_assembly.RAST.CDS.822_mRNA
   MetaNetX MNXR135937

31. Phosphatidylglycerol synthase (n-C16:1), EC 2.7.8.5
   Glycerol-3-phosphate + CDP-1,2-dihexadec-9-enoylglycerol <-> CMP + Phosphatidylglycerophosphate dihexadec-9-enoyl  (cytosol)
   Genes: bin8_SPAdes_re-assembly_contigs.fa_assembly.RAST.CDS.822 and bin8_SPAdes_re-assembly_contigs.fa_assembly.RAST.CDS.250_mRNA and bin8_SPAdes_re-assembly_contigs.fa_assembly.RAST.CDS.250 and bin8_SPAdes_re-assembly_contigs.fa_assembly.RAST.CDS.822_mRNA
   MetaNetX MNXR102594

32. Lysophospholipase L2 (2-acylglycerophosphoethanolamine, n-C14:0), EC 3.1.1.5
   H2O + 2-Acyl-sn-glycero-3-phosphoethanolamine tetradecanoyl <-> H+ + Glycerophosphoethanolamine + Myristic acid  (cytosol)
   Genes: bin8_SPAdes_re-assembly_contigs.fa_assembly.RAST.CDS.297
   MetaNetX MNXR142325

33. Lysophospholipase L2 (2-acylglycerophosphoethanolamine, n-C18:1), EC 3.1.1.5
   H2O + 2-Acyl-sn-glycero-3-phosphoethanolamine octadec-11-enoyl <-> H+ + Glycerophosphoethanolamine + octadecenoate  (cytosol)
   Genes: bin8_SPAdes_re-assembly_contigs.fa_assembly.RAST.CDS.297
   MetaNetX MNXR142330

34. Lysophospholipase L2 (2-acylglycerophosphoethanolamine, n-C18:0), EC 3.1.1.5
   H2O + 2-Acyl-sn-glycero-3-phosphoethanolamine (n-C18:0) <-> H+ + Glycerophosphoethanolamine + ocdca  (cytosol)
   Genes: bin8_SPAdes_re-assembly_contigs.fa_assembly.RAST.CDS.297
   MetaNetX MNXR142329

35. Lysophospholipase L1 (2-acylglycerophosphoethanolamine, n-C14:0) (periplasm), EC 3.1.1.5
   H2O + 1-Acyl-sn-glycero-3-phosphoethanolamine tetradecanoyl <-> H+ + Glycerophosphoethanolamine + Myristic acid  (cytosol)
   Genes: bin8_SPAdes_re-assembly_contigs.fa_assembly.RAST.CDS.297
   MetaNetX MNXR142311

36. Lysophospholipase L1 (2-acylglycerophosphoethanolamine, n-C12:0) (periplasm), EC 3.1.1.5
   H2O + 1-Acyl-sn-glycero-3-phosphoethanolamine dodecanoyl <-> H+ + Glycerophosphoethanolamine + ddca  (cytosol)
   Genes: bin8_SPAdes_re-assembly_contigs.fa_assembly.RAST.CDS.297
   MetaNetX MNXR142310

37. sn-Glycero-3-phosphoethanolamine glycerophosphohydrolase, EC 3.1.4.2, 3.1.4.46
   H2O + Glycerophosphoethanolamine -> H+ + Glycerol-3-phosphate + Aminoethanol  (cytosol)
   Genes: bin8_SPAdes_re-assembly_contigs.fa_assembly.RAST.CDS.1827_mRNA and bin8_SPAdes_re-assembly_contigs.fa_assembly.RAST.CDS.1827
   Rhea 29322; KEGG R01470; MetaNetX MNXR100411, MNXR141883

38. Lysophospholipase L1 (2-acylglycerophosphoethanolamine, n-C16:0) (periplasm), EC 3.1.1.5
   H2O + 1-Acyl-sn-glycero-3-phosphoethanolamine hexadecanoyl <-> H+ + Palmitate + Glycerophosphoethanolamine  (cytosol)
   Genes: bin8_SPAdes_re-assembly_contigs.fa_assembly.RAST.CDS.297
   MetaNetX MNXR142313

39. Lysophospholipase L1 (2-acylglycerophosphoglycerol, n-C16:0) (periplasm), EC 3.1.1.5
   H2O + 1-Acyl-sn-glycero-3-phosphoglycerol hexadecanoyl <-> H+ + Palmitate + Glycerophosphoglycerol  (cytosol)
   Genes: bin8_SPAdes_re-assembly_contigs.fa_assembly.RAST.CDS.297
   MetaNetX MNXR135857

40. Lysophospholipase L2 (2-acylglycerophosphoglycerol, n-C16:0), EC 3.1.1.5
   H2O + 2-Acyl-sn-glycero-3-phosphoglycerol hexadecanoyl <-> H+ + Palmitate + Glycerophosphoglycerol  (cytosol)
   Genes: bin8_SPAdes_re-assembly_contigs.fa_assembly.RAST.CDS.297
   MetaNetX MNXR135888

41. Glycerophosphodiester phosphodiesterase (Glycerophosphoglycerol), EC 3.1.4.46
   H2O + Glycerophosphoglycerol -> H+ + Glycerol-3-phosphate + Glycerol  (cytosol)
   Genes: bin8_SPAdes_re-assembly_contigs.fa_assembly.RAST.CDS.1827_mRNA and bin8_SPAdes_re-assembly_contigs.fa_assembly.RAST.CDS.1827
   Rhea 29908; MetaNetX MNXR100413

42. Lysophospholipase L1 (2-acylglycerophosphoglycerol, n-C16:1) (periplasm), EC 3.1.1.5
   H2O + 1-Acyl-sn-glycero-3-phosphoglycerol hexadec-9-enoyl <-> H+ + Glycerophosphoglycerol + hexadecenoate  (cytosol)
   Genes: bin8_SPAdes_re-assembly_contigs.fa_assembly.RAST.CDS.297
   MetaNetX MNXR135858

43. Lysophospholipase L2 (2-acylglycerophosphoglycerol, n-C12:0), EC 3.1.1.5
   H2O + 2-Acyl-sn-glycero-3-phosphoglycerol dodecanoyl <-> H+ + ddca + Glycerophosphoglycerol  (cytosol)
   Genes: bin8_SPAdes_re-assembly_contigs.fa_assembly.RAST.CDS.297
   MetaNetX MNXR135885

44. Lysophospholipase L1 (2-acylglycerophosphoglycerol, n-C12:0) (periplasm), EC 3.1.1.5
   H2O + 1-Acyl-sn-glycero-3-phosphoglycerol dodecanoyl <-> H+ + ddca + Glycerophosphoglycerol  (cytosol)
   Genes: bin8_SPAdes_re-assembly_contigs.fa_assembly.RAST.CDS.297
   MetaNetX MNXR135854

45. Lysophospholipase L1 (2-acylglycerophosphoglycerol, n-C18:0) (periplasm), EC 3.1.1.5
   H2O + 1-Acyl-sn-glycero-3-phosphoglycerol octadecanoyl <-> H+ + ocdca + Glycerophosphoglycerol  (cytosol)
   Genes: bin8_SPAdes_re-assembly_contigs.fa_assembly.RAST.CDS.297
   MetaNetX MNXR135859

46. Lysophospholipase L2 (2-acylglycerophosphoglycerol, n-C18:0), EC 3.1.1.5
   H2O + 2-Acyl-sn-glycero-3-phosphoglycerol octadecanoyl <-> H+ + ocdca + Glycerophosphoglycerol  (cytosol)
   Genes: bin8_SPAdes_re-assembly_contigs.fa_assembly.RAST.CDS.297
   MetaNetX MNXR135890

47. Phospholipase A1 (phosphatidate, n-C18:0) (periplasm), EC 3.1.1.32
   H+ + ocdca + 2-octadecanoyl-sn-glycerol 3-phosphate -> H2O + 1,2-dioctadecanoyl-sn-glycerol 3-phosphate  (cytosol)
   MetaNetX MNXR102972

48. CDP-diacylglycerol synthetase (n-C18:0), EC 2.7.7.41
   CTP + 1,2-dioctadecanoyl-sn-glycerol 3-phosphate -> PPi + H+ + CDP-1,2-dioctadecanoylglycerol  (cytosol)
   Genes: bin8_SPAdes_re-assembly_contigs.fa_assembly.RAST.CDS.1558_mRNA and bin8_SPAdes_re-assembly_contigs.fa_assembly.RAST.CDS.1558
   MetaNetX MNXR97160

49. Lysophospholipase L1 (2-acylglycerophosphoglycerol, n-C14:1) (periplasm), EC 3.1.1.5
   H2O + 1-Acyl-sn-glycero-3-phosphoglycerol tetradec-7-enoyl <-> H+ + Glycerophosphoglycerol + tetradecenoate  (cytosol)
   Genes: bin8_SPAdes_re-assembly_contigs.fa_assembly.RAST.CDS.297
   MetaNetX MNXR135856

50. Lysophospholipase L2 (2-acylglycerophosphoglycerol, n-C14:0), EC 3.1.1.5
   H2O + 2-Acyl-sn-glycero-3-phosphoglycerol tetradecanoyl <-> H+ + Glycerophosphoglycerol + Myristic acid  (cytosol)
   Genes: bin8_SPAdes_re-assembly_contigs.fa_assembly.RAST.CDS.297
   MetaNetX MNXR135886

51. Lysophospholipase L2 (2-acylglycerophosphoglycerol, n-C18:1), EC 3.1.1.5
   H2O + 2-Acyl-sn-glycero-3-phosphoglycerol octadec-11-enoyl <-> H+ + Glycerophosphoglycerol + octadecenoate  (cytosol)
   Genes: bin8_SPAdes_re-assembly_contigs.fa_assembly.RAST.CDS.297
   MetaNetX MNXR135891

52. Lysophospholipase L1 (2-acylglycerophosphoglycerol, n-C14:0) (periplasm), EC 3.1.1.5
   H2O + 1-Acyl-sn-glycero-3-phosphoglycerol tetradecanoyl <-> H+ + Glycerophosphoglycerol + Myristic acid  (cytosol)
   Genes: bin8_SPAdes_re-assembly_contigs.fa_assembly.RAST.CDS.297
   MetaNetX MNXR135855

53. Lysophospholipase L1 (2-acylglycerophosphoglycerol, n-C18:1) (periplasm), EC 3.1.1.5
   H2O + 1-Acyl-sn-glycero-3-phosphoglycerol octadec-11-enoyl <-> H+ + Glycerophosphoglycerol + octadecenoate  (cytosol)
   Genes: bin8_SPAdes_re-assembly_contigs.fa_assembly.RAST.CDS.297
   MetaNetX MNXR135860

54. Lysophospholipase L2 (2-acylglycerophosphoglycerol, n-C16:1), EC 3.1.1.5
   H2O + 2-Acyl-sn-glycero-3-phosphoglycerol hexadec-9-enoyl <-> H+ + Glycerophosphoglycerol + hexadecenoate  (cytosol)
   Genes: bin8_SPAdes_re-assembly_contigs.fa_assembly.RAST.CDS.297
   MetaNetX MNXR135889

55. Lysophospholipase L2 (2-acylglycerophosphoethanolamine, n-C16:1), EC 3.1.1.5
   H2O + 2-Acyl-sn-glycero-3-phosphoethanolamine hexadec-9-enoyl <-> H+ + Glycerophosphoethanolamine + hexadecenoate  (cytosol)
   Genes: bin8_SPAdes_re-assembly_contigs.fa_assembly.RAST.CDS.297
   MetaNetX MNXR142328

56. Lysophospholipase L1 (2-acylglycerophosphoethanolamine, n-C14:1) (periplasm), EC 3.1.1.5
   H2O + 1-Acyl-sn-glycero-3-phosphoethanolamine tetradec-7-enoyl <-> H+ + Glycerophosphoethanolamine + tetradecenoate  (cytosol)
   Genes: bin8_SPAdes_re-assembly_contigs.fa_assembly.RAST.CDS.297
   MetaNetX MNXR142312

57. 1-tetradecanoyl-sn-glycerol 3-phosphate O-acyltransferase (n-C14:0), EC 2.3.1.51
   H+ + Myristoyl-ACP + 1-tetradecanoyl-sn-glycerol 3-phosphate -> ACP + 1,2-ditetradecanoyl-sn-glycerol 3-phosphate  (cytosol)
   Genes: bin8_SPAdes_re-assembly_contigs.fa_assembly.RAST.CDS.828_mRNA and bin8_SPAdes_re-assembly_contigs.fa_assembly.RAST.CDS.828
   MetaNetX MNXR120588

58. CDP-diacylglycerol synthetase (n-C14:0), EC 2.7.7.41
   CTP + 1,2-ditetradecanoyl-sn-glycerol 3-phosphate -> PPi + H+ + CDP-1,2-ditetradecanoylglycerol  (cytosol)
   Genes: bin8_SPAdes_re-assembly_contigs.fa_assembly.RAST.CDS.1558_mRNA and bin8_SPAdes_re-assembly_contigs.fa_assembly.RAST.CDS.1558
   MetaNetX MNXR97155

59. CDP-diacylglycerol synthetase (n-C14:1), EC 2.7.7.41
   CTP + 1,2-ditetradec-7-enoyl-sn-glycerol 3-phosphate -> PPi + H+ + CDP-1,2-ditetradec-7-enoylglycerol  (cytosol)
   Genes: bin8_SPAdes_re-assembly_contigs.fa_assembly.RAST.CDS.1558_mRNA and bin8_SPAdes_re-assembly_contigs.fa_assembly.RAST.CDS.1558
   MetaNetX MNXR97156

60. sn-Glycero-3-phosphocholine glycerophosphohydrolase, EC 3.1.4.2, 3.1.4.46
   H2O + Glycerophosphocholine -> H+ + Glycerol-3-phosphate + Choline  (cytosol)
   Genes: bin8_SPAdes_re-assembly_contigs.fa_assembly.RAST.CDS.1827_mRNA and bin8_SPAdes_re-assembly_contigs.fa_assembly.RAST.CDS.1827
   Rhea 16064, 16062; KEGG R01030; MetaNetX MNXR141159, MNXR100410

61. CDP-diacylglycerol synthetase (n-C12:0), EC 2.7.7.41
   CTP + 1,2-didodecanoyl-sn-glycerol 3-phosphate -> PPi + H+ + CDP-1,2-didodecanoylglycerol  (cytosol)
   Genes: bin8_SPAdes_re-assembly_contigs.fa_assembly.RAST.CDS.1558_mRNA and bin8_SPAdes_re-assembly_contigs.fa_assembly.RAST.CDS.1558
   MetaNetX MNXR97154

62. CDP-diacylglycerol synthetase (n-C16:1), EC 2.7.7.41
   CTP + 1,2-dihexadec-9-enoyl-sn-glycerol 3-phosphate -> PPi + H+ + CDP-1,2-dihexadec-9-enoylglycerol  (cytosol)
   Genes: bin8_SPAdes_re-assembly_contigs.fa_assembly.RAST.CDS.1558_mRNA and bin8_SPAdes_re-assembly_contigs.fa_assembly.RAST.CDS.1558
   MetaNetX MNXR97159

63. Lysophospholipase L2 (2-acylglycerophosphoglycerol, n-C14:1), EC 3.1.1.5
   H2O + 2-Acyl-sn-glycero-3-phosphoglycerol tetradec-7-enoyl -> H+ + Glycerophosphoglycerol + tetradecenoate  (cytosol)
   Genes: bin8_SPAdes_re-assembly_contigs.fa_assembly.RAST.CDS.297
   MetaNetX MNXR135887

64. 1-octadec-7-enoyl-sn-glycerol 3-phosphate O-acyltransferase (n-C18:1), EC 2.3.1.51
   H+ + Octadecenoyl-ACP + 1-octadec-11-enoyl-sn-glycerol 3-phosphate -> ACP + 1,2-dioctadec-11-enoyl-sn-glycerol 3-phosphate  (cytosol)
   Genes: bin8_SPAdes_re-assembly_contigs.fa_assembly.RAST.CDS.828_mRNA and bin8_SPAdes_re-assembly_contigs.fa_assembly.RAST.CDS.828
   MetaNetX MNXR135729

65. CDP-diacylglycerol synthetase (n-C18:1), EC 2.7.7.41
   CTP + 1,2-dioctadec-11-enoyl-sn-glycerol 3-phosphate -> PPi + H+ + CDP-1,2-dioctadec-11-enoylglycerol  (cytosol)
   Genes: bin8_SPAdes_re-assembly_contigs.fa_assembly.RAST.CDS.1558_mRNA and bin8_SPAdes_re-assembly_contigs.fa_assembly.RAST.CDS.1558
   MetaNetX MNXR97161

66. Lysophospholipase L2 (2-acylglycerophosphoethanolamine, n-C14:1), EC 3.1.1.5
   H2O + 2-Acyl-sn-glycero-3-phosphoethanolamine tetradec-7-enoyl -> H+ + Glycerophosphoethanolamine + tetradecenoate  (cytosol)
   Genes: bin8_SPAdes_re-assembly_contigs.fa_assembly.RAST.CDS.297
   MetaNetX MNXR142326

67. CDP-diacylglycerol synthetase (n-C16:0), EC 2.7.7.41
   CTP + 1,2-dihexadecanoyl-sn-glycerol 3-phosphate -> PPi + H+ + CDP-1,2-dihexadecanoylglycerol  (cytosol)
   Genes: bin8_SPAdes_re-assembly_contigs.fa_assembly.RAST.CDS.1558_mRNA and bin8_SPAdes_re-assembly_contigs.fa_assembly.RAST.CDS.1558
   MetaNetX MNXR97157

68. Lysophospholipase L1 (2-acylglycerophosphoethanolamine, n-C18:0) (periplasm), EC 3.1.1.5
   H2O + H+ + L-2-Lysophosphatidylethanolamine -> Glycerophosphoethanolamine + ocdca  (cytosol)
   Genes: bin8_SPAdes_re-assembly_contigs.fa_assembly.RAST.CDS.297
   MetaNetX MNXR142315

69. Lysophospholipase L2 (2-acylglycerophosphotidate, n-C14:1), EC 3.1.1.5
   H2O + 2-tetradec-7-enoyl-sn-glycerol 3-phosphate -> 2 H+ + Glycerol-3-phosphate + tetradecenoate  (cytosol)
   Genes: bin8_SPAdes_re-assembly_contigs.fa_assembly.RAST.CDS.297
   MetaNetX MNXR135863

70. sn-Glycerol-1-phosphate:NAD 2-oxidoreductase, EC 1.1.1.261
   NAD + DL-Glyceryl 1-phosphate <-> NADH + H+ + Glycerone-phosphate  (cytosol)
   Genes: bin8_SPAdes_re-assembly_contigs.fa_assembly.RAST.CDS.1106_mRNA and bin8_SPAdes_re-assembly_contigs.fa_assembly.RAST.CDS.1106
   Rhea 21415; KEGG R05679; MetaNetX MNXR109759

71. sn-Glycerol-3-phosphate:NAD+ 2-oxidoreductase, EC 1.1.1.8, 1.1.1.94
   NADH + H+ + Glycerone-phosphate -> NAD + Glycerol-3-phosphate  (cytosol)
   Rhea 11095; KEGG R00842; MetaNetX MNXR99876

Genes: bin8_SPAdes_re-assembly_contigs.fa_assembly.RAST.CDS.297, bin8_SPAdes_re-assembly_contigs.fa_assembly.RAST.CDS.828_mRNA, bin8_SPAdes_re-assembly_contigs.fa_assembly.RAST.CDS.828, bin8_SPAdes_re-assembly_contigs.fa_assembly.RAST.CDS.1558_mRNA, bin8_SPAdes_re-assembly_contigs.fa_assembly.RAST.CDS.1558, bin8_SPAdes_re-assembly_contigs.fa_assembly.RAST.CDS.1827_mRNA, bin8_SPAdes_re-assembly_contigs.fa_assembly.RAST.CDS.1827, bin8_SPAdes_re-assembly_contigs.fa_assembly.RAST.CDS.822, bin8_SPAdes_re-assembly_contigs.fa_assembly.RAST.CDS.250_mRNA, bin8_SPAdes_re-assembly_contigs.fa_assembly.RAST.CDS.250, bin8_SPAdes_re-assembly_contigs.fa_assembly.RAST.CDS.822_mRNA, bin8_SPAdes_re-assembly_contigs.fa_assembly.RAST.CDS.1496, bin8_SPAdes_re-assembly_contigs.fa_assembly.RAST.CDS.1496_mRNA, bin8_SPAdes_re-assembly_contigs.fa_assembly.RAST.CDS.1106_mRNA, bin8_SPAdes_re-assembly_contigs.fa_assembly.RAST.CDS.1106